Generated by homology with MetaCyc database (JunGeng/Microbiota-D3): 2-carboxy-1,4-naphthoquinol biosynthesis
Organism: Phocaeicola plebeius DSM 17135
3 reactions and 3 genes.

1. isochorismate synthase;vibriobactin-specific isochorismate synthase, EC 5.4.4.2
   chorismate ⇌ isochorismate  (system)
   Genes: BACPLE_RS10075
   Rhea 18988; KEGG R01717

2. 2-succinyl-6-hydroxy-2,4-cyclohexadiene-1-carboxylate synthase;2-succinyl-5-enolpyruvyl-6-hydroxy-3-cyclohexene-1-carboxylate synthase, EC 2.2.1.9
   2-oxoglutarate + isochorismate + H+ → CO2 + 2-succinyl-5-enolpyruvoyl-6-hydroxy-3-cyclohexene-1-carboxylate  (system)
   Genes: menD
   Rhea 25594; KEGG R08165

3. 1,4-dihydroxy-2-naphthoyl-CoA synthase, EC 4.1.3.36
   4-(2'-carboxyphenyl)-4-oxobutyryl-CoA + H+ → 1,4-dihydroxy-2-naphthoyl-CoA + H2O  (system)
   Genes: menB
   Rhea 26563; KEGG R07263

Genes: BACPLE_RS10075, menD, menB